One subsystem of P. fluorescens SBW25 genome-scale model (Fxe/biomodels), a genome-scale metabolic model of an organism or community that the file does not name: 3 reactions.

reaction | equation | compartment | EC | gene rule | PMID
putative mandelate racemase | (S)-4-Hydroxymandelate ⇌ (R)-4-Hydroxymandelate | cytoplasm | 5.1.2.2 | - | -
putative mandelate racemase | (S)-mandelate ⇌ (R)-mandelate | cytoplasm | 5.1.2.2 | - | -
NAD+-benzaldehyde dehydrogenase | 4-hydroxybenzaldehyde + H2O + NAD+ ⇌ H+ + NADH + p-hydroxybenzoate | cytoplasm | 1.2.1.28 | - | -

Subsystem: 4-hydroxymandelate Degradation